Methionine Metabolism in Corynebacterium falsenii 355 CFAL
Subsystem of EMBL GEMs Corynebacterium falsenii 355 CFAL, a genome-scale metabolic model of Corynebacterium falsenii 355 CFAL. It holds 11 reactions and 9 genes.
The model file names no subsystems; reactions are grouped by the subsystem or pathway that their identifiers have in BiGG, VMH, KEGG or MetaCyc, so a group may be only a fragment of its pathway.

1. Homoserine O trans acetylase, EC 2.3.1.31
   Acetyl-CoA + L-Homoserine ⇌ CoA + O Acetyl L homoserine  (cytosol)
   Genes: WP_048738576.1

2. Metb1, EC 2.5.1.48
   L-Cysteine + O Acetyl L homoserine → Acetate + L-Cystathionine + H+  (cytosol)

3. Cystathionine b-lyase, EC 4.4.1.8
   L-Cystathionine + H2O → L-Homocysteine + Ammonium + Pyruvate  (cytosol)
   Genes: WP_048738575.1

4. Adenosylhomocysteinase, EC 3.3.1.1
   S-Adenosyl-L-homocysteine + H2O ⇌ Adenosine + L-Homocysteine  (cytosol)
   Genes: WP_048738525.1

5. Homocysteine S-methyltransferase, EC 2.1.1.10
   S-Adenosyl-L-methionine + L-Homocysteine → S-Adenosyl-L-homocysteine + H+ + L-Methionine  (cytosol)
   Genes: WP_048739065.1

6. Methionine adenosyltransferase, EC 2.5.1.6
   ATP + H2O + L-Methionine → S-Adenosyl-L-methionine + Phosphate + Diphosphate  (cytosol)
   Genes: WP_048738011.1

7. Methionine oxidation (spontaneous)
   Hydrogen peroxide + L-Methionine → H2O + L-Methionine Sulfoxide  (cytosol)
   Genes: none (spontaneous)

8. L-methionine-S-oxide reductase, EC 1.8.4.14
   L-Methionine Sulfoxide + Reduced thioredoxin → H2O + L-Methionine + Oxidized thioredoxin  (cytosol)
   Genes: (WP_048737156.1 and WP_048737249.1) or (WP_048737156.1 and WP_048737298.1)

9. Methionine oxidation 2 (spontaneous)
   Hydrogen peroxide + L-Methionine → H2O + L-methionine-R-sulfoxide  (cytosol)
   Genes: none (spontaneous)

10. L-methionine-R-sulfoxide reductase, EC 1.8.4.14
   L-methionine-R-sulfoxide + Reduced thioredoxin → H2O + L-Methionine + Oxidized thioredoxin  (cytosol)
   Genes: WP_048738092.1

11. METS, EC 2.1.1.13
   5-Methyltetrahydrofolate + L-Homocysteine → L-Methionine + 5,6,7,8-Tetrahydrofolate  (cytosol)